One subsystem of output_orthofinder_from_UTI89 (PaulineGHG/aucomana), a genome-scale metabolic model of an organism or community that the file does not name: 4 reactions and 4 genes.

reaction | equation | compartment | EC | gene rule | PMID
putative transferase | dTTP + H+ + α-D-glucopyranose 1-phosphate → dTDP-α-D-glucose + diphosphate | cytosol | - | (LF82_1861) or (LF82_1861) | -
RfbB, subunit of dTDP-glucose 4,6-dehydratase | dTDP-α-D-glucose → H2O + dTDP-4-dehydro-6-deoxy-α-D-glucopyranose | cytosol | - | LF82_1860 | -
TDP-4-oxo-6-deoxy-D-glucose transaminase | dTDP-4-amino-4,6-dideoxy-α-D-galactose + 2-oxoglutarate ⇌ dTDP-4-dehydro-6-deoxy-α-D-glucopyranose + L-glutamate | cytosol | - | LF82_1856 | -
TDP-fucosamine acetyltransferase | dTDP-4-amino-4,6-dideoxy-α-D-galactose + acetyl-CoA → H+ + dTDP-4-acetamido-α-D-fucose + CoA | cytosol | - | LF82_1857 | -

Subsystem: dTDP-N-acetylthomosamine biosynthesis